One subsystem of Treg_SpecificModel_matlab (HelikarLab/COMO), a genome-scale metabolic model of Homo sapiens: 1790 reactions and 2 genes (part 2 of 2).

reaction | equation | compartment | EC | gene rule | PMID
Boundary reactions, extracellular, leaves the system: Gums; Guar Gum-Deoxyxholic Acid Complex; Guar Gum-Glycocholate Complex; Guar Gum-Taurocholic Acid Complex; Hyaluronan; Hyaluronan Biosynthesis, Precursor 1; Apoa1; ApoB100; ApoC1; ApoC2; ApoC3; ApoE; Isomaltose, Brachiose; Hydrosulfide; Cis-Aconitate; 2,5-Dihydroxybenzoate; Chitobiose; Methylmalonate; L-3-Cyanoalanine; 4-Nitrophenyl-Phosphate; Dihydroneopterin; 3-Keto-Beta-D-Galactose; Lactose-6P; Galactosylglycerol; 3-Ketolactose; Gamma-Glutamyl-Beta-Cyanoalanine; Uroporphyrinogeni; Coproporphyrinogen I; Gamma-Glutamyl-3-Aminopropiononitrile; Cholest-5-En-3Beta-Yl Hexadecanoate; Gm2-Pool; Gm1-Pool; 9S,11,15S-Trihydroxy-Thromboxa-5Z,13E-Dien-1-Oic Acid; 3,3',5'-Triiodothyronine; Lithocholate; Taurolithocholate; Glycolithocholate; Ursodeoxycholate; Tauroursodeoxycholate; Glycoursodeoxycholate; Sulfoglycolithocholate; Sulfotaurolithocholate; Prostaglandin-A1; Prostaglandin-A2; Prostaglandin-B1; Prostaglandin-B2; Prostaglandin-C1; Prostaglandin-C2; Prostaglandin-E3; Prostaglandin-G2; Sulfochenodeoxycholate; Hyocholic acid-24glucuronide, HCA-24G; Hyocholic acid-6glucuronide, HCA-6G; Umbelliferone; L-Homocysteine; Hexadecanoate (N-C16:0); Hyodeoxycholic acid-24glucuronide, HDCA-24G; Hyodeoxycholic acid-6glucuronide, HDCA-6G; Hexadecenoate (N-C16:1); Palmitoleoyl-Carnitine; Trans-Hexadec-2-Enoyl Carnitine; High Density Lipoprotein; Heptadecanoyl Thanolamide (C17:0); 4-Hydroxyestradiol; Cerotic Acid; Hexadecenoyl Ethanolamide, C16:1-Ethanolamide (Delta 9); Hexadecanediocacid; (Z,Z,Z)-7,10,13-Hexadecatrienoic Acid; Hexanoyl-Glycine; Homogentisate; Histidyl-Arginyl-Cysteine; Histidyl-Arginyl-Serine; Histidyl-Aspartate; Histidyl-Cystyl-Cysteine; Histidyl-Glutaminyl-Alanine; Histidyl-Glutamate; Histidyl-Glutamyl-Glutamine; Histidyl-Lysyl-Lysine; Histidyl-Histidyl-Lysine; Histidyl-Lysyl-Alanine; Histidyl-Lysyl-Glutamate; Histidyl-Lysyl-Isoleucine; Histidyl-Lysyl-Threonine; Histidyl-Lysyl-Valine; Histidyl-Methionine; Histidyl-Methionyl-Glutamine; Histidyl-Phenylalanyl-Arginine; Histidyl-Prolyl-Lysine; Histamine; Histidyl-Tryptophanyl-Histidine; 3-Hydroxy-L-Kynurenine; Homocarnosine; Homocitrulline; Hydroxy Nifedipine; L-Homoserine; Homovanillate; Margaric Acid; Trans-Delta-2-Heptadecanoic Acid; 4 Hydroxy Retinoic Acid; Heparan Sulfate Proteoglycan; 6 Alpha Hydroxy Taxol/ 6 Alpha Hydroxy Paclitaxel; Hexanoate (N-C6:0); Hypoxanthine; Hexanoyl Coenzyme A (N-C6:0Coenzyme A); Hyocholic acid; gamma-Muricholate; Hypotaurine; ibuprofen-R; ibuprofen-S; ibuprofen acyl glucuronide; Isochenodeoxycholic acid; 3beta,7alpha-Dihydroxy-5beta-cholanic acid; Isocitric Acid; Intermediate Density Lipoprotein; L-Iduronate; Inosine-5'-Diphosphate; Isoleucyl-Arginyl-Isoleucine; Isoleucyl-Asparaginyl-Histidine; Isolecyl-Aspartate; Isolecyl-Glutaminyl-Glutamate; Isolecyl-Glycyl-Arginine; Isolecyl-Prolyl-Lysine; Isolecyl-Seryl-Arginine; Isolecyl-Tryptophanyl-Tyrosine; Imidazol-4-Ylacetate; Inosine-5'-Monophosphate; Indole-3-Acetate; Myo-Inositol; Inosine; Isochenodeoxycholic acid; 3beta,7alpha,12alpha-Trihydroxy-5beta-cholanic acid; 3'-hydroxy-iso-delta-4',5'-hydroxy acid form of lovastatin; Itaconic Acid; Iinosine-5'-Triphosphate; Isovaleryl Carnitine; 2-Keto-3-Deoxy-D-Glycero-D-Galactononic Acid; Keratan Sulfate I; Keratan Sulfate I, Degradation Product 1; Keratan Sulfate Ii (Core 2-Linked); Keratan Sulfate Ii (Core 4-Linked); Kynurenic Acid; L-2-Aminoadipate; (R)-Lactate; (S)-Lactate; Lanosterol; Lithocholic acid-24glucuronide, CDCA-24G; Lithocholic acid-3glucuronide, CDCA-3G; Lithocholic acid 3-sulfate; Lactose; L-Cysteic Acid; L-Cystine; Low Density Lipoprotein; Leucyl-Alanyl-Arginine.
Boundary reactions, extracellular, leaves the system: Leucyl-Asparaginyl-Aspartate; Leucyl-Aspartyl-Lysine; Leucyl-Glycine; Leukotriene A4; Leukotriene B4; W-Carboxy Leukotriene B4; W-Hydroxyl Leukotriene B4; Leukotriene C4; Leukotriene D4; Leukotriene E4; Leukotriene F4; Leucylleucine; Leucyl-Leucyl-Tryptophan; Leucyl-Proline; Leucyl-Prolyl-Arginine; Leucyl-Seryl-Tryptophan; Leucyl-Tryptophan; Leucyl-Tryptophanyl-Arginine; Leucyl-Tyrosyl-Tyrosine; Leucyl-Valine; Lignocerate; L-Homocystine; Limonene; Linoleoyl Ethanolamide; Lipoate; L-Kynurenine; Linoelaidic Acid (All Trans C18:2); 6Z,9Z-Octadecadienoylcarnitine; Linoleate; Linoleyl Carnitine; Alpha-Linolenate; Gamma-Linolenate; Lipoamide; 1-Acyl-Sn-Glycero-3-Phosphocholine; L-Pipecolic Acid; Losartan-E3174/ losartan-M6; Losartan; Losartan-N1-glucuronide; Losartan-M1; Losartan-M2; Losartan-M4 (glucuronide derivative); Losartan-M5; Losartan-N2-glucuronide / Losartan-M7; lovastatin lactone form; Lysyl-Arginyl-Leucine; Lysyl-Cysteinyl-Histidine; Lysyl-Glutaminyl-Phenylalanine; Lysyl-Glutamyl-Glutamate; Lysyl-Lysyl-Lysine; Lysyl-Phenylalanyl-Isoleucine; Lysyl-Tryptophanyl-Arginine; Lysyl-Tyrosyl-Isoleucine; Lysyl-Valyl-Phenylalanine; Lysyl-Valyl-Tryptophan; 10Z-Heptadecenoic Acid; 11Z,14Z-Eicosadienoic Acid; 11Z,14Z,17Z-Eicosatrienoic Acid; 13Z-Eicosenoic Acid; 13Z-Octadecenoic Acid; 13Z,16Z-Docosadienoic Acid; 7Z-Octadecenoic Acid; 7Z-Tetradecenoic Acid; 1,2-Diacylglycerol-Chylomicron-Pool; 1,2-Diacylglycerol-VLDL-Pool; 10Z,13Z,16Z,19Z-Docosatetraenoic Acid; 10Z,13Z,16Z-Docosatriynoic Acid; 12Z,15Z,18Z,21Z-Tetracosatetraenoic Acid; 13Z,16Z,19Z-Docosatrienoic Acid; Monoacylglycerol-Chylomicron-Pool; 1-Acylglycerol-VLDL-Pool; 5-L-Gamma-Glutamyl Amino Acid; 7Z-Hexadecenoic Acid; 8Z,11Z-Eicosadienoic Acid; 9Z-Eicosenoic Acid; 9Z-Heptadecenoic Acid; 11Z-Docosenoic Acid; Fatty-Acid-Chylomicron-Pool; Fatty-Acid-VLDL-Pool; (GlcNAc)7 (Man)3 (Asn)1; (Gal)1 (GalNAc)1 (GlcNAc)1 (Ser/Thr)1; (Gal)4 (Glc)1 (GlcNAc)3 (LFuc)2 (Cer)1; D-Glucose 1,6-Bisphosphate; Glycodeoxycholic Acid; Heneicosanoic Acid; Heptylic Acid; Hyodesoxycholic Acid; Maltoheptaose; Maltohexaose; Maltopentaose; Maltotetraose; 5Z,8Z,11Z-Eicosatrienoic Acid; Nefa-Blood-Pool-In; Nefa-Blood-Pool-Out; Nonadecanoic Acid; 5Z-Tetradecenoic Acid; Retinyl Palmitate; Smcfa-Blood-Pool; Tags-Chylomicron-Pool; Tricosanoic Acid; Tridecanoic Acid; Undecylic Acid; V3(Neuac)2-Gb5Cer ((Gal)3 (GalNAc)1 (Glc)1 (Neu5Ac)2 (Cer)1); Valeric Acid; 17Z-Hexacosenoic Acid; M3Gacpail Prot Heparan Sulfate; Monoacylglycerol 2; 1-Arachidonoyl Glycerol; 1-Linoleoylglycerol; 1-Oleoylglycerol; 1-Palmitoylglycerol; 1-Stearoylglycerol; (S)-Malate; Malonyl Coenzyme A; Maltose; Maltoheptaose; Maltohexaose; Maltopentaose; Maltotriose; Maltotetraose; D-Mannose; Midazolam; Midazolam-glucuronide; Melatonin; Methanol; Metanephrine; acetaminophen-mercapturate-conjugate/N-acetyl-cysteine-acetaminophen; 3-Mercaptolactate-Cysteine Disulfide; Methionyl-Arginyl-Leucine; Methionyl-Asparaginyl-Tyrosine; Methionyl-Glutaminyl-Tyrosine; Methionyl-Glycyl-Arginine; Methionyl-Histidyl-Lysine; Methyl-Succinate; Methionyl-Methionyl-Isoleucine; Methionyl-Phenylalanyl-Arginine; Methionyl-Tryptophanyl-Phenylalanine; (R)-Mevalonate; Methyl-hydroxy-gliclazide; N(Tele)-Methylhistaminium; 1D-Myo-Inositol 1-Phosphate; 5,10-Methylenetetrahydrofolate; Methylammonium; Menaquinone-10; Menaquinone-11; Menaquinone-7; Menaquinone-8; Menaquinone-9; Methylglyoxal; Mevalonate-Lactone; N(1)-Acetylspermidine.
Boundary reactions, extracellular, leaves the system: N-Acetyl-Beta-D-Glucosaminyl-1,2-Alpha-D-Mannosyl-1,3-(N-Acetyl-Beta-D-Glucosaminyl-1,2-Alpha-D-Mannosyl-1,6)-(N-Acetyl-Beta-D-Glucosaminyl-1,4)-Beta-D-Mannosyl-1,4-N-Acetyl-Beta-D-Glucosaminyl-R; ((N-Acetyl-D-Glucosaminyl)5-(Alpha-D-Mannosyl)2-Beta-D-Mannosyl-Diacetylchitobiosyl)-L-Asparagine (Protein); N(8)-Acetylspermidine; Nicotinate; N-Acetyl-L-Aspartate; N-Acetylvanilalanine; Nicotinamide Adenine Dinucleotide; Nicotinamide Adenine Dinucleotide Phosphate; Nicotinamide; N-desmethyl-rosuvastatin; Nifedipine; acid metabolite of nifedipine; lactone form of nifedipine; Nitropyridine metabolite of nifedipine; hydroxy metabolite of nifedipine; Nicotinate D-Ribonucleotide; Nifedipine; Nitric Oxide; L-Normetanephrine; Naphthalene; Norepinephrine; Sulfate Derivative Of Norepinephrine; Nervonic Acid; N-(Omega)-Hydroxyarginine; Oxaloacetate; 9-O-Acetylated Gd3; 9-O-Acetylated Gt3; Octadecanoate (N-C18:0); Octadecenoate (N-C18:1); Octanoate (N-C8:0); L-Oleoylcarnitine; Hydroxide Ion; Oleoyl Ethanolamide; Omeprazole; Naphthalene Epoxide; Orotate; Orotidine 5'-Phosphate; Oxalate; oxypurinol; oxypurinol-1-riboside; oxypurinol-7-riboside; Phosphatidate; Phenylacetate; 1-Alkyl 2-Acteylglycerol 3-Phosphocholine; 1-Arachidonoylglycerophosphoinositol; 1-Palmitoylglycerophosphoinositol; 1-Stearoylglycerophosphoinositol; Pantetheine 4-Phosphate; Phosphatidylcholine; 2-Linoleoylglycerophosphocholine; 2-Oleoylglycerophosphocholine; 2-Palmitoylglycerophosphocholine; 2-Stearoylglycerophosphocholine; 1-Arachidonoyl-Glycero-3-Phosphocholine; 1-Docosahexaenoylglycerophosphocholine; 1-Eicosadienoylglycerophosphocholine (Delta 11,14); 1-Eicosatrienoylglycerophosphocholine (Delta 11, 14, 17); 1-Heptadecanoylglycerophosphocholine; 1-Linoleoylglycerophosphocholine (Delta 9,12); 1-Myristoylglycerophosphocholine; 1-Pentadecanoylglycerophosphocholine, Sn1-Lpc (15:0); 1-Octadeca-Trienoylglycerophosphocholine, Sn1-Lpc (18:3, Delta 9, 12, 15); 1-Octadeca-Trienoylglycerophosphocholine, Sn1-Lpc (18:3, Delta 6, 9, 12); 1-Nonadecanoylglycerophosphocholine, Sn1-Lpc (19:0); 1-Eicosenoylglycerophosphocholine (Delta 11) ,Sn1-Lpc (20:1); 1-Dihomo-Linolenoylglycerophosphocholine (20:3, Delta 8, 11, 14), Lysopc A C20:3; 1-Eicosatetraenoylglycerophosphocholine (Delta 8, 11, 14, 17), Sn1-Lpc (20:4); 1-Eicosapentenoylglycerophosphocholine (Delta 5, 8, 11, 14, 17), Sn1-Lpc (20:5); 1-Docosatetraenoylglycerophosphocholine (Delta 7, 10, 13, 16), Sn1-Lpc (22:4); 1-Docosapentenoylglycerophosphocholine (Delta 7, 10, 13, 16, 19), Sn1-Lpc (22:5)-W3; 1-Docosapentenoylglycerophosphocholine (Delta 4, 7, 10, 13, 16), Sn1-Lpc (22:5)-W6; 1-Docosahexenoylglycerophosphocholine (Delta 4, 7, 10, 13, 16, 19), Sn1-Lpc (22:6); 1-Lignocericylglycerophosphocholine (24:0), Lysopc A C24; Lysopc A C26:1 (Delta 5); Lysopc A C28:0; Lysopc A C28:1 (Delta 5); 1-Oleoylglycerophosphocholine (Delta 9); 1-Palmitoylglycerophosphocholine; 1-Palmitoleoylglycerophosphocholine (Delta 9); 1-Stearoylglycerophosphocholine; Erythro-5-Hydroxy-L-Lysine; Phosphocreatine; P-Cresol; O-Propanoylcarnitine; P-Cresol Sulfate; Phosphatidylethanolamine; 1-Didecanoylglycerophosphoethanolamine (C12:0 Pe); 1-Tridecanoylglycerophosphoethanolamine (C13:0 Pe); 1-Myristoylglycerophosphoethanolamine (C14:0 Pe); 1-Pentadecanoylglycerophosphoethanolamine (C15:0 Pe); 1-Hexadecenoylglycerophosphoethanolamine (C16:1 Pe, Delta 9); 1-Heptadecanoylglycerophosphoethanolamine (C17:0 Pe); 1-Eicosatrienoylglycerophosphoethanolamine (Delta 11, 14, 17), Lpe (20:3); 1-Docosatetraenoyglycerophosphoethanolamine (22:4, Delta 7, 10, 13, 16); 1-Docosahexenoylglyceroethanolamine (Delta 4, 7, 10, 13, 16, 19), Lpe (22:6); 2-Linoleoylglycerophosphoethanolamine; 1-Arachidonoyl-Sn-Glycero-3-Phosphoethanolamine; Pectin; Pectin-Deoxycholic Acid Complex; Pectin-Glycocholate Complex; Pectin-Taurocholic Acid Complex; 1-Dihomo-Linolenoylglycerophosphoethanolamine (20:3, Delta 8, 11, 14); 1-Linoleoylglycerophosphoethanolamine (Delta 9,12); Pentadecanoyl Thanolamide (C15:0); 1-Oleoylglycerophosphoethanolamine (Delta 9); Phosphoenolpyruvate; 1-Palmitoylglycerophosphoethanolamine; Peptidyl-L-Lysine; Perillyl Alcohol; 1-Stearoylglycerophosphoethanolamine; Phosphatidylglycerol; Phenylacetylglycine; (2S)-4-Carbamoyl-2-(2-Phenylacetamido)Butanoate; Phenylacetylglycine; Phenylalanyl-Asparaginyl-Methionine; Phenylalanyl-Aspartate; Phenylalanyl-Glutaminyl-Phenylalanine; Phenylalanyl-Leucine; Phenylalanyl-Leucyl-Aspartate; Phenylalanyl-Leucyl-Histidine; Phenylalanyl-Lysyl-Alanine; Phenylalanyl-Lysyl-Proline; Protoheme; Phenylalanyl-Phenylalanine; Phenylalanyl-Phenylalaninyl-Asparagine; Phenylalanyl-Phenylalaninyl-Threonine; Phenylalanyl-Prolyl-Arginine; Phenylalanyl-Seryl-Tryptophan; Phenylalanyl-Threonyl-Lysine; Phenylalanyl-Tryptophanyl-Leucine; Phenylalanyl-Tyrosine; Phenylalanyl-Tyrosinyl-Glutamine; Phenylalanyl-Tyrosinyl-Lysine; Phenyllactate; Keto-Phenylpyruvate; Phylloquinone; Phytanate; Palmitoylethanolamide; L-Palmitoylcarnitine; (R)-Pantothenate; Propionate; Porphobilinogen; Propionyl-Glycine; Protoporphyrin; Pregnenolone; Pregnenolone Sulfate; Progesterone; Pristanic Acid; Prolyl-Arginyl-Aspartate; Prolyl-Arginyl-Cysteine.
Boundary reactions, extracellular, leaves the system: Prolyl-Asparaginyl-Cysteine; Prolyl-Cysteine; des-isoproylpropionic-acid-fluvastatin; Prolyl-Glutaminyl-Proline; Prolyl-Glutamatsyl-Lysine; L-Prolinylglycine; Prolyl-Histidine; Prolyl-Histidyl-Tyrosine; Prolyl-Leucyl-Arginine; Prolyl-Lysyl-Proline; Prolyl-Phenylalanine; Prolyl-Prolyl-Arginine; Prolyl-Prolyl-Proline; Prostaglandin D2; Prostaglandin E1; Prostaglandin E2; Prostaglandin F2Alpha; Prostaglandin H2; Prostaglandin I2; Prolyl-Tryptophanyl-Lysine; Prolyl-Tryptophanyl-Threonine; Prolyl-Valyl-Glutamine; 5-Phospho-Alpha-D-Ribose 1-Diphosphate; Phosphatidylserine; O-Phospho-L-Serine; Psyllium; Psillium-Glycocholic Acid Complex; Psyllium-Taurocholic Acid Complex; Psyllium-Taurodeoxycholic Acid Complex; Pentadecanoic Acid; Putrescine; Pantetheine; pitavastatin; pitavastatin-lactone; pitavastatin-M3; pravastatin; pravastatin glucuronide; Pyridoxamine; Pyridoxal; Pyridoxal 5-Phosphate; Pyridoxine; Pyruvate; Ubiquinone-10; Ubiquinol-10; Quinolinic Acid; D-Ribulose; D-Ribitol; Fatty Acid Retinol; Retinal; Retinol; 9-Cis-Retinol; 11-Cis-Retinol; All-Trans-Retinoate; Retinoyl Glucuronide; D-Ribose; rosuvastatin; rosuvastatin-5S-lactone; R Total; R Total 2 Position; R Total 3 Position; Pa6; De-Fuc Form Of Pa6 (Wo Peptide Linkage); De-Fuc Form Of Pa6; sulphate-conjugate-3-methoxy-acetaminophen; L-Saccharopinate; Sarcosine; D-Sorbitol; Sebacicacid; Seryl-Arginyl-Alanine; Seryl-Arginyl-Tryptophan; Seryl-Cysteinyl-Arginine; Seryl-Glycyl-Glutamate; Seryl-Lysyl-Histidine; Seryl-Phenylalanyl-Lysine; Seryl-Tryptophanyl-Histidine; S-Sulfo-L-Cysteine; (S)-3-Sulfonatolactate; simvastatin lactone form; simvastatin dihydroxy acid form; Sphingosylphosphorylcholine; (2S,3R)-2-Azaniumyl-3-Hydroxyoctadecyl Phosphate; Sphinganine; Sphingosine; Sphingomyelin; Sm (D18:0/24:1), Sphingomyelin; Sm (D18:1/14:0), Sphingomyelin; Sm (D18:1/15:0), Sphingomyelin; Sm (D18:1/16:0), Sphingomyelin; Sm (D18:1/16:1), Sphingomyelin; Sm (D18:1/17:0), Sphingomyelin; Sm (D18:1/18:0), Sphingomyelin; Sm (D18:1/18:1), Sphingomyelin; Sm (D18:1/20:0), Sphingomyelin; Sm (D18:1/20:1), Sphingomyelin; Sm (D18:1/21:0), Sphingomyelin; Sm (D18:1/22:0), Sphingomyelin; Sm (D18:1/22:1), Sphingomyelin; Sm (D18:1/23:0), Sphingomyelin; Sm (D18:0/24:0), Sphingomyelin; Sm (D18:0/25:0), Sphingomyelin; Sphingosine 1-Phosphate; Spermidine; Spermine; Squalene; Serotonin; sulphate-conjugate of thiomethyl-acetaminophen; O-Octadecanoyl-R-Carnitine; Stearoyl Ethanolamide; Sialyl-Tn Antigen; Starch, Structure 1 (1,6-{7[1,4-Glc], 4[1,4-Glc]}); Starch, Structure 2 (1,6-{2[1,4-Glc], [1,4-Glc]}); Stearidonic Acid C18:4, N-3; Suberic Acid; Suberyl-Glycine; Succinylacetone; Succinate; Sucrose; Succinic Semialdehyde; sulphate-conjugate-acetaminophen; Trans-4-Coumarate; Tacrolimus; Triglyceride; D-Tagatose; Taurine; taurine conjugate of S-ibuprofen; Paclitaxel; Taurocholic acid 3-sulfate; Taurochenodeoxycholic acid 3-sulfate; Taurocholic acid; Thiocyanate; Taurodeoxycholic acid 3-sulfate; Taurochenodeoxycholate; Taurodeoxycholic Acid; Tetradecadienoyl Carnitine; Cia-5,8, Tetradecadienoic Acid; C14:0-Ethanolamide, Tetradecanoyl Ethanolamide; Tetradecenoyl Carnitine; 6Z,9Z,12Z,15Z,18Z,21Z-Tetracosahexaenoic Acid; 9Z,12Z,15Z,18Z,21Z-Tetracosapentaenoic Acid; 6Z,9Z,12Z,15Z,18Z-Tetracosapentaenoic Acid; 9Z,12Z,15Z,18Z-Tetracosatetraenoic Acid; 5,6,7,8-Tetrahydrobiopterin; 3Alpha,7Alpha,12Alpha-Trihydroxy-5Beta-Cholestanoate; 7Z,10Z-Hexadecadienoic Acid; 5,6,7,8-Tetrahydrofolate; Thiamin; Thiamin Monophosphate; Thiamine-Triphosphate; Threonyl-Arginyl-Tyrosine; Threonyl-Asparaginyl-Tyrosine.
Boundary reactions, extracellular, leaves the system: threo-isomer of fluvastain; Threonyl-Glutaminyl-Glutamate; Threonyl-Glutaminyl-Tyrosine; Threonyl-Histidinyl-Histidine; Threonyl-Isoleucyl-Arginine; Threonyl-Methionyl-Arginine; L-Threonate; Threonyl-Phenylalanyl-Arginine; Threonyl-Seryl-Arginine; Threonyl-Threonyl-Arginine; Threonyl-Tyrosyl-Methionine; Thymine; Thymidine; Taurohyocholic acid; N-(3alpha,6alpha,7alpha-Trihydroxy-5beta-cholan-24-oyl)taurine; L-Thyroxine; Tiglyl Glycine; trans-lactone-fluvastatin; Torasemide; Torasemide-M1; Torasemide-M3; Torasemide-M5; N6,N6,N6-Trimethyl-L-Lysine; Timnodonic Acid C20:5, N-3; Tolbutamide; Trehalose; Tridecanoyl Thanolamide (C13:0); 3,3,5-Triiodo-L-Thyronine; Triiodothyronine Sulfate; triol metabolite of pravastatin; Tryptophanyl-Alanyl-Proline; Tryptophanyl-Arginyl-Alanine; Tryptophanyl-Aspartyl-Aspartate; Tryptophanyl-Glutaminyl-Glutamine; Tryptophanyl-Glutamyl-Glycine; Tryptophanyl-Glutamyl-Leucine; Tryptophanyl-Glutamyl-Proline; Tryptophanyl-Glutamyl-Tyrosine; Tryptophanyl-Glycyl-Aspartate; Tryptophanyl-Glycyl-Leucine; Tryptophanyl-Glycyl-Phenylalanine; Tryptophanyl-Glycyl-Valine; Tryptophanyl-Histidyl-Methionine; Tryptophanyl-Isoleucyl-Lysine; Tryptophanyl-Isoleucyl-Tryptophan; Tryptophanyl-Leucyl-Valine; Tryptophanyl-Lysine; Tryptophanyl-Methionyl-Arginine; Tryptophanyl-Methionyl-Valine; Tryptophanyl-Phenylalanine; Tryptophanyl-Prolyl-Glycine; Tryptophanyl-Prolyl-Leucine; Tryptophanyl-Prolyl-Valine; Tryptophanyl-Seryl-Tyrosine; Tryptophanyl-Threonyl-Glutamate; Tryptophanyl-Threonyl-Isoleucine; Tryptophanyl-Threonyl-Tyrosine; Tryptophanyl-Tyrosyl-Glutamine; Tryptophanyl-Tyrosyl-Tyrosine; Tryptophanyl-Valyl-Aspartate; Tryptamine; thiomethyl-sulphoxide-acetaminophen-glucuronide; thiomethyl-sulphoxide-acetaminophen-sulphate; Testosterone; Testosterone 3-Glucosiduronic Acid; Testosterone Sulfate; Thiosulfate; Tetradecanoic Acid; 9E-Tetradecenoic Acid (N-C14:1); Tetradecenoylcarnitine(5); Tauroursodeoxycholic acid 3-sulfate; Thromboxane A2; Thromboxane B2; Tyramine; Tyramine O-Sulfate; Tyr-194 Of Apo-Glycogenin Protein (Primer For Glycogen Synthesis); Tyrosyl-Alanine; Tyrosyl-Alaninyl-Phenylalanine; Tyrosyl-Arginyl-Glutamate; Tyrosyl-Arginyl-Serine; Tyrosyl-Aspartyl-Arginine; Tyrosyl-Cysteinyl-Glycine; Tyrosyl-Cysteinyl-Threonine; Tyrosyl-Glutamate; Tyrosyl-Leucyl-Arginine; Tyrosyl-Phenylalanyl-Tyrosine; Tyrosyl-Threonine; Tyrosyl-Tryptophanyl-Phenylalanine; Tyrosyl-Tyrosine; Tyrosyl-Valyl-Methionine; Ursocholic acid; 3alpha,7beta,12alpha-Trihydroxy-5beta-cholan-24-oic acid; 3alpha,7beta,12alpha-Trihydroxy-5beta-cholanic acid; 7beta-Hydroxyisocholic acid; 7-Epicholic acid; Ursodeoxycholic acid 3-sulfate; Uridine Diphosphate; Uridine-5'-Diphosphate-Glucose; Uridine-5'-Diphosphate-D-Galactose; Uridine-5'-Diphosphate-Glucuronate; Uridine-5'-Monophosphate; Uracil; Urate; Urocanate; Urea; Uridine; Uridine-5'-TrIphosphate; Vaccenic Acid; Valyl-Arginyl-Glycine; Valyl-Histidyl-Asparagine; Valyl-Leucyl-Phenylalanine; Valyl-Lysyl-Tyrosine; Valyl-Phenylalanyl-Arginine; Valyl-Prolyl-Tryptophan; Valyl-Seryl-Arginine; Valyl-Tryptophanyl-Phenylalanine; Valyl-Tryptophanyl-Valine; Valyl-Valine; Vanil-Lactate; W-Hydroxyl Arachidonic Acid; Omega Hydroxy Dodecanoate (N-C12:0); Omega Hydroxy Hexadecanoate (N-C16:0); W Hydroxy Testosterone; Omega Hydroxy Tetradecanoate (N-C14:0); Xanthine; Xanthylic Acid; (24S)-24-Hydroxycholesterol; 25-Hydroxycholesterol; 27-Hydroxycholesterol; 5Beta-Cholestane-3Alpha,7Alpha,26-Triol; 7Alpha-Hydroxycholest-4-En-3-One; 7Alpha,12Alpha-Dihydroxycholest-4-En-3-One; Cholesterol Ester; 1-Vaccenoyl-Cholesterol, Cholesterol-Ester (18:1, Delta 11); 1-Linoleoyl-Cholesterol, Cholesterol-Ester (18:2, Delta 9, 12); 1-Gamma-Linolenoyl-Cholesterol, Cholesterol-Ester (18:3, Delta 6, 9, 12); Cholesterol Ester; Cholesteryl Arachidonate, Cholesterol-Ester (20:4, Delta 5,8,11,14); 1-Timnodnoyl-Cholesterol, Cholesterol-Ester (20:5, Delta 5,8,11,14,17); Cholesteryl Docosahexanoate, Cholesterol-Ester (22:6, Delta 4,7,10,13,16,19); (24S)-7Alpha,24-Dihydroxycholesterol; 7Alpha,25-Dihydroxycholesterol; 7Alpha,27-Dihydroxycholesterol; Xanthosine; Aldehydo-D-Xylose; Xylitol; D-Xylulose; L-Xylulose; (+)-Gama-Tocopherol; Cis,Cis-11,14-Eicosadienoic Acid; Decanoate (N-C10:0).
Boundary reactions, extracellular, both ways: Beta-Alanine; D-Alanine; L-Alanine; L-Arginine; L-Asparagine; D-Aspartate; L-Aspartate; Calcium; Chloride; Carbon Monoxide; Carbon Dioxide; L-Cysteine; Iron (Fe2+); D-Glucose; L-Glutamine; L-Glutamate; Glycine; Proton; Carbonic Acid; Water; Hydrogen Peroxide; Bicarbonate; L-Histidine; Iodide; L-Isoleucine; Potassium; L-Leucine; L-Lysine; L-Methionine; Sodium; Ammonium; Nitrite; Oxygen; Superoxide; Ornithine; D-Ornithine; L-Phenylalanine; Orthophosphate; Diphosphate; L-Proline; Riboflavin; L-Serine; Sulfite; Sulfate; L-Threonine; L-Tryptophan; L-Tyrosine; L-Valine; Calciol.
Boundary reactions, cytoplasm, closed by default: Fatty Acid 11-Cis-Retinol; 25-Hydroxyvitamin D2; 3,4-Dihydroxyphenylacetaldehyde; 5(S)-Hydroperoxyeicosatetraenoic Acid; 7-Ketolithocholate; Fatty Acid 9-Cis-Retinol; L-Alanine; L-Arginine; L-Asparagine; L-Aspartate; (+)-Alpha-Tocopherol; Band Membrane Protein (Universal, Erythrocyte --> 2.1,3,4.1); Biotin; Chenodeoxycholate; Cervonyl Coenzyme A; 5Beta-Cholestane-3Alpha,7Alpha,12Alpha,24S,25-Pentol; Choline; Cholate; L-Citrulline; Coenzyme A; Cervonic Acid, C22:6 N-3; L-Cysteine; Deoxycholate; Glycochenodeoxycholate; 3Alpha,7Alpha-Dihydroxy-5Beta-Cholestanate; 13-Docosenoyl Coenzyme A; Flavin Adenine Dinucleotide Oxidized; Iron (Fe3+); Glycocholate; L-Glutamine; L-Glutamate; Glycine; Glycogen, Structure 2 (Glycogenin-1,6-{7[1,4-Glc], 4[1,4-Glc]}); Lithocholate; Taurolithocholate; Glycolithocholate; Ursodeoxycholate; Tauroursodeoxycholate; Glycoursodeoxycholate; Sulfoglycolithocholate; Sulfotaurolithocholate; Sulfochenodeoxycholate; Hexadecanoate (N-C16:0); L-Histidine; L-Isoleucine; L-Leucine; Linoleate; Linoleic Coenzyme A; Alpha-Linolenoyl Coenzyme A; Gamma-Linolenoyl Coenzyme A; L-Lysine; L-Methionine; Nicotinamide Adenine Dinucleotide; Nicotinamide Adenine Dinucleotide Phosphate; Octadecenoyl Coenzyme A (N-C18:1 Coenzyme A); L-Phenylalanine; Phylloquinone; Palmitoyl Coenzyme A (N-C16:0 Coenzyme A); L-Proline; Pyridoxamine; Pyridoxal; Pyridoxine; Fatty Acid Retinol; Retinol; L-Serine; Stearoyl Coenzyme A (N-C18:0 Coenzyme A); Triglyceride; Taurocholic acid; Taurochenodeoxycholate; Taurodeoxycholic Acid; 3Alpha,7Alpha,12Alpha-Trihydroxy-5Beta-Cholestanoate; 5,6,7,8-Tetrahydrofolate; Thiamine Diphosphate; Thiamine-Triphosphate; L-Threonine; Timnodonic Acid C20:5, N-3; Eicosa-5,8,11,14,17-All-Cis-Pentaenoyl Coenzyme A; L-Tryptophan; Tyr-194 Of Apo-Glycogenin Protein (Primer For Glycogen Synthesis); L-Tyrosine; L-Valine; Calciol; 5Beta-Cholestane-3Alpha,7Alpha,26-Triol; 7Alpha-Hydroxycholest-4-En-3-One; 7Alpha,12Alpha-Dihydroxycholest-4-En-3-One.
Boundary reactions, lysosome, closed by default: 4-Aminobutanoate.
Boundary reactions, endoplasmic_reticulum, closed by default: Glycophosphatidylinositol (Gpi)-Anchored Protein Precursor; Protein-Linked Serine Residue (Glycosaminoglycan Attachment Site).
Boundary reactions, extracellular, closed by default: ({[(mannosyl),(phosphoethanolaminyl)]-dimannosyl},{phosphoethanolaminyl})-mannosyl-glucosaminyl-acylphosphatidylinositol-Protein (M4B).

Subsystem: Exchange/demand reaction